Lactobacillus casei BD-II (Tjmoutinho/Lactobacillus): Chloroalkane and chloroalkene degradation
Organism: Lacticaseibacillus casei
3 reactions and 3 genes.
The model file names no subsystems; reactions are grouped by the subsystem or pathway that their identifiers have in BiGG, VMH, KEGG or MetaCyc, so a group may be only a fragment of its pathway.

reaction | equation | compartment | EC | gene rule | PMID
rxn14054_c: trans-3-Chloro-2-propene-1-ol:NAD+ oxidoreductase | NAD + trans-3-Chloro-2-propene-1-ol ⇌ NADH + H+ + 3-Chloroallyl aldehyde | cytosol | 1.1.1.1 | 998820_._3_._peg_._2373 or 998820_._3_._peg_._825 | -
rxn14089_c: cis-3-Chloro-2-propene-1-ol:NAD+ oxidoreductase | NAD + cis-3-Chloro-2-propene-1-ol ⇌ NADH + H+ + cis-3-Chloroallyl aldehyde | cytosol | 1.1.1.1 | 998820_._3_._peg_._2373 or 998820_._3_._peg_._825 | -
rxn00428_c: dichloromethane chloride-lyase (adding H2O; chloride-hydrolysing; formaldehyde-forming) | H2O + Dichloromethane ⇌ Formaldehyde + 2 H+ + 2 Cl- | cytosol | 4.5.1.3 | 998820_._3_._peg_._966 | -